One subsystem of 83554.74 (emmamglass/PATHGENN), a genome-scale metabolic model of Chlamydia psittaci: 48 reactions and 30 genes.
The model file names no subsystems; reactions are grouped by the subsystem or pathway that their identifiers have in BiGG, VMH, KEGG or MetaCyc, so a group may be only a fragment of its pathway.
The model names genes by KEGG entries, such as tlt:OCC_09334. These are probably homologs, not this organism's own genes.

reaction | equation | compartment | EC | gene rule | PMID
APS:ATP adenylyltransferase | APS + ATP => Sulfate + AppppA + H+ | cytosol | 2.7.7.53 | tlt:OCC_09334 | -
P1,P4-Bis(5'-Adenosyl)-Tetraphosphate Adenylohydrolase | H2O + AppppA <=> ATP + AMP + H+ | cytosol | 3.6.1.17, 3.6.1.61 | puv:PUV_13500 | -
ADP:ATP adenylyltransferase | ATP + ADP => Phosphate + H+ + AppppA | cytosol | 2.7.7.53 | tlt:OCC_09334 | -
5'-Nucleotidase | H2O + AMP => Adenosine + Phosphate | cytosol | 3.1.3.5 | chp:CPSIT_0563 or fpla:A4U99_16375 | -
Adenylate Cyclase, Nucleus | ATP => cAMP + PPi + H+ | cytosol | 4.6.1.1 | lep:Lepto7376_1083 or beba:BWI17_07395 or ter:Tery_3412 or aba:Acid345_2395 | -
Adenosine 3',5'-Phosphate 5'-Nucleotidohydrolase, Nucleus | H2O + cAMP => AMP + H+ | cytosol | 3.1.4.17, 3.1.4.53 | aeu:ACEE_07845 | -
Guanylate Cyclase, Nucleus | GTP => cGMP + PPi + H+ | cytosol | 4.6.1.1, 4.6.1.2 | lep:Lepto7376_1083 or beba:BWI17_07395 or ter:Tery_3412 or aba:Acid345_2395 | -
Diphosphate 5-Phospho-Alpha-D-Ribosyltransferase | Guanine + PRPP => PPi + H+ + GMP | cytosol | 2.4.2.22, 2.4.2.7, 2.4.2.8 | syf:Synpcc7942_2454 | -
5'-AMP nucleotidase | GMP + H2O <=> Guanosine + Phosphate | cytosol | 3.1.3.5 | chp:CPSIT_0563 or fpla:A4U99_16375 | -
Guanylate Kinase | ATP + H+ + GMP <=> ADP + GDP | cytosol | 2.7.4.8 | chp:CPSIT_0695 | -
1-(5'-Phosphoribosyl)-5-Amino-4-Imidazolecarboxamide:Pyrophosphate Phosphoribosyltransferase | 5-Amino-4-imidazolecarboxyamide + PRPP => AICAR + PPi + H+ | cytosol | 2.4.2.7 | syf:Synpcc7942_2454 | -
P1,P4-Bis(5'-nucleosyl)-tetraphosphate nucleotidohydrolase | XppppX + H2O => XTP + H+ + XMP | cytosol | 3.6.1.17 | puv:PUV_13500 | -
Xanthosine 5'-Phosphate Phosphohydrolase | XMP + H2O => Xanthosine + Phosphate | cytosol | 3.1.3.5 | chp:CPSIT_0563 or fpla:A4U99_16375 | -
IMP dehydrogenase | H2O + NAD + IMP <=> NADH + H+ + XMP | cytosol | 1.1.1.205 | chp:CPSIT_0612 or psac:PSM36_3144 | -
Gmp Synthetase | ATP + NH3 + XMP => PPi + AMP + 3 H+ + GMP | cytosol | 6.3.4.1, 6.3.5.2 | chp:CPSIT_0611 | -
GMP synthase | H2O + ATP + L-Glutamine + XMP => PPi + AMP + L-Glutamate + 3 H+ + GMP | cytosol | 6.3.5.2 | chp:CPSIT_0611 | -
XTP pyrophosphohydrolase | XTP + H2O => PPi + 2 H+ + XMP | cytosol | 3.6.1.-, 3.6.1.19, 3.6.1.66 | chp:CPSIT_1042 | -
Bis(5'-Nucleosyl)-Tetraphosphatase (Asymmetrical) | GppppG + H2O => GTP + H+ + GMP | cytosol | 3.6.1.17 | puv:PUV_13500 | -
GTP:pyruvate 2-O-phosphotransferase | GDP + Phosphoenolpyruvate + H+ <=> Pyruvate + GTP | cytosol | 2.7.1.40 | chp:CPSIT_0718 | -
dATP:pyruvate O2-phosphotransferase | dGDP + Phosphoenolpyruvate + H+ <=> dGTP + Pyruvate | cytosol | 2.7.1.40 | chp:CPSIT_0718 | -
dATP:pyruvate 2-O-phosphotransferase | dADP + Phosphoenolpyruvate + H+ <=> dATP + Pyruvate | cytosol | 2.7.1.40 | chp:CPSIT_0718 | -
Dadp Phosphotransferase | ATP + dADP <=> ADP + dATP | cytosol | 2.7.4.6 | chp:CPSIT_0135 | -
Dgdp Phosphotransferase | ATP + dGDP <=> ADP + dGTP | cytosol | 2.7.4.6 | chp:CPSIT_0135 | -
2'-Deoxyguanosine 5'-triphosphate diphosphohydrolase | H2O + dGTP => PPi + 2 H+ + dGMP | cytosol | 3.6.1.-, 3.6.1.19 | chp:CPSIT_1042 | -
2'-Deoxyguanosine 5'-monophosphate phosphohydrolase | dGMP + H2O => Deoxyguanosine + Phosphate | cytosol | 3.1.3.5 | chp:CPSIT_0563 or fpla:A4U99_16375 | -
Dgmp Phosphotransferase | ATP + H+ + dGMP <=> ADP + dGDP | cytosol | 2.7.4.12, 2.7.4.8 | chp:CPSIT_0695 | -
2'-Deoxyguanosine 5'-diphosphate:oxidized-thioredoxin | GDP + trdrd <=> H2O + dGDP + trdox | cytosol | 1.17.4.1 | chp:CPSIT_0826 or chp:CPSIT_0825 | -
2'-Deoxyadenosine 5'-diphosphate:oxidized-thioredoxin | ADP + trdrd <=> H2O + dADP + trdox | cytosol | 1.17.4.1 | chp:CPSIT_0826 or chp:CPSIT_0825 | -
Atp:Damp Phosphotransferase | ATP + H+ + dAMP <=> ADP + dADP | cytosol | 2.7.4.11, 2.7.4.3 | chb:G5O_0573 | -
3.6.4.9-RXN | H2O + ATP => ADP + Phosphate + H+ | cytosol | 3.6.1.15, 3.6.1.3, 3.6.1.5 | cpy:Cphy_1366 or neo:CYG48_07980 | -
Amp Phosphoribohydrolase | H2O + AMP <=> alpha-D-Ribose 5-phosphate + Adenine | cytosol | 3.2.2.4 | chp:CPSIT_0921 or psc:A458_20790 | -
ADENPRIBOSYLTRAN-RXN | PRPP + Adenine => PPi + AMP + H+ | cytosol | 2.4.2.7, 2.4.2.8 | syf:Synpcc7942_2454 | -
Adenine aminohydrolase | H2O + H+ + Adenine <=> HYXN + NH3 | cytosol | 3.5.4.2 | cca:CCA_00572 | -
Sulfate Adenylyltransferase | PPi + APS => ATP + Sulfate | cytosol | 2.7.7.4 | rpe:RPE_1761 or msal:DSM43276_04024 or gox:GOX0926 or nio:NITINOP_1277 | -
Adenylylsulfate Kinase | ATP + APS <=> 3-phosphoadenylylsulfate + ADP + H+ | cytosol | 2.7.1.25 | rpe:RPE_1761 or msal:DSM43276_04024 or gox:GOX0926 or nio:NITINOP_1277 | -
Guanosine-5'-Triphosphate,3'-Diphosphate Pyrophosphatase | Guanosine 5'-triphosphate,3'-diphosphate + H2O => Guanosine 3',5'-bis(diphosphate) + Phosphate + H+ | cytosol | 3.6.1.11, 3.6.1.40 | tcm:HL41_06670 | -
ATP:IDP phosphotransferase | ATP + IDP <=> ADP + ITP | cytosol | 2.7.4.6 | chp:CPSIT_0135 | -
Inosine 5'-triphosphate pyrophosphohydrolase | H2O + ITP => PPi + 2 H+ + IMP | cytosol | 3.6.1.-, 3.6.1.19, 3.6.1.8 | chp:CPSIT_1042 or neo:CYG48_07980 | -
5'-AMP nucleotidase | IMP + H2O <=> Inosine + Phosphate | cytosol | 3.1.3.5, 3.1.3.99 | chp:CPSIT_0563 or fpla:A4U99_16375 | -
ATP:ADP phosphatransferase | => | several | - | chp:CPSIT_0135 | - Closed in the default model.
Gdp Phosphotransferase | ATP + GDP <=> ADP + GTP | cytosol | 2.7.4.6 | chp:CPSIT_0135 | -
Atp:Didp Phosphotransferase | dIDP + ATP <=> dITP + ADP | cytosol | 2.7.4.6 | chp:CPSIT_0135 | -
2'-Deoxyinosine-5'-triphosphate pyrophosphohydrolase | H2O + dITP => dIMP + PPi + 2 H+ | cytosol | 3.6.1.-, 3.6.1.19 | chp:CPSIT_1042 | -
GTP diphosphohydrolase (diphosphate-forming) | H2O + GTP => PPi + 2 H+ + GMP | cytosol | 3.6.1.19, 3.6.1.8 | chp:CPSIT_1042 or neo:CYG48_07980 | -
ATP Pyrophosphatase | H2O + ATP => PPi + AMP + 2 H+ | cytosol | 3.6.1.8 | neo:CYG48_07980 | -
Adenylokinase | ATP + AMP + H+ <=> 2 ADP | cytosol | 2.7.4.3 | chb:G5O_0573 | -
2'-Deoxyadenosine 5'-monophosphate phosphohydrolase | dAMP + H2O => Deoxyadenosine + Phosphate | cytosol | 3.1.3.5 | chp:CPSIT_0563 or fpla:A4U99_16375 | -
ATP:deoxyadenosine 5'-phosphotransferase | ATP + Deoxyadenosine <=> ADP + H+ + dAMP | cytosol | 2.7.1.76 | - | -

Subsystem: Purine metabolism